Pathway: Polyketide sugar unit biosynthesis - Citrobacter sp. Y3
KEGG pathway ciy00523
Organism: Citrobacter sp. Y3 (Prokaryotes > Bacteria > Enterobacteria > Citrobacter)
Derived from the reference map by orthology, which does not show that the pathway is active here.
Only part of this genome's gene assignments is listed here.
Class: Metabolism > Metabolism of terpenoids and polyketides

dTDP-L-Rha biosynthesis, Glc-1P => dTDP-L-Rha (module M00793, complete in this genome):
1) D-Glucose 1-phosphate => dTDP-glucose. dTTP + D-Glucose 1-phosphate <=> Diphosphate + dTDP-glucose (R02328, EC 2.7.7.24). Catalysed by glucose-1-phosphate thymidylyltransferase: rfbA (HAP28_16200), rfbA (HAP28_24890).
2) dTDP-glucose => dTDP-4-oxo-6-deoxy-D-glucose. dTDP-glucose <=> dTDP-4-oxo-6-deoxy-D-glucose + H2O (R06513, EC 4.2.1.46). Catalysed by dTDP-glucose 4,6-dehydratase: rfbB (HAP28_16210), rffG (HAP28_24895).
3) dTDP-4-oxo-6-deoxy-D-glucose <=> dTDP-4-dehydro-beta-L-rhamnose (R06514, EC 5.1.3.13). Catalysed by dTDP-4-dehydrorhamnose 3,5-epimerase: rfbC (HAP28_16195).
4) dTDP-4-dehydro-beta-L-rhamnose => dTDP-L-rhamnose. dTDP-L-rhamnose + NADP+ <=> dTDP-4-dehydro-beta-L-rhamnose + NADPH + H+ (R02777, EC 1.1.1.133). Catalysed by dTDP-4-dehydrorhamnose reductase: rfbD (HAP28_16205).

Modules complete in this genome:
- dTDP-L-Rha biosynthesis, Glc-1P => dTDP-L-Rha (M00793)
